Membrane Metabolism in Enterococcus saccharolyticus subsp saccharolyticus ATCC 43076
Subsystem of EMBL GEMs Enterococcus saccharolyticus subsp saccharolyticus ATCC 43076, a genome-scale metabolic model of Enterococcus saccharolyticus subsp saccharolyticus ATCC 43076. It holds 9 reactions.
The model file names no subsystems; reactions are grouped by the subsystem or pathway that their identifiers have in BiGG, VMH, KEGG or MetaCyc, so a group may be only a fragment of its pathway.

1. FASm220
   3 H+ + (S)-Methylmalonyl-CoA + 2 Nicotinamide adenine dinucleotide phosphate - reduced + Arachidic acid => CO2 + Coenzyme A + H2O + 2 Nicotinamide adenine dinucleotide phosphate + Methyl behenic acid  (cytosol)

2. FASm240
   3 H+ + (S)-Methylmalonyl-CoA + 2 Nicotinamide adenine dinucleotide phosphate - reduced + Methyl behenic acid => CO2 + Coenzyme A + H2O + 2 Nicotinamide adenine dinucleotide phosphate + Dimethyl lignoceric acid  (cytosol)

3. FASm260
   3 H+ + (S)-Methylmalonyl-CoA + 2 Nicotinamide adenine dinucleotide phosphate - reduced + Dimethyl lignoceric acid => CO2 + Coenzyme A + H2O + 2 Nicotinamide adenine dinucleotide phosphate + Tri-methyl hexacosanoate  (cytosol)

4. FASm280
   3 H+ + (S)-Methylmalonyl-CoA + 2 Nicotinamide adenine dinucleotide phosphate - reduced + Tri-methyl hexacosanoate => CO2 + Coenzyme A + H2O + 2 Nicotinamide adenine dinucleotide phosphate + Tetra-methyl octacosanoate  (cytosol)

5. PDIMAS
   2 H+ + 2 Tetra-methyl octacosanoate + Phthiocerol A => 2 H2O + Phthiocerol dimycocerosate A (Mtb)  (cytosol)

6. PREPTHS
   14 H+ + 2 Malonyl-CoA + 2 (S)-Methylmalonyl-CoA + 10 Nicotinamide adenine dinucleotide phosphate - reduced + Eicosanoyl-ACP (n-C20:0) => 2 CO2 + 4 Coenzyme A + 5 H2O + 10 Nicotinamide adenine dinucleotide phosphate + Phthiocerol precursor bound ACP  (cytosol)

7. PREPHACPH
   H2O + Phthiocerol precursor bound ACP => Acyl carrier protein + H+ + Phthiocerol precursor  (cytosol)

8. PHTHDLS
   H+ + Phthiocerol precursor => CO2 + Phthiodolone  (cytosol)

9. PHTHS
   S-Adenosyl-L-methionine + Nicotinamide adenine dinucleotide phosphate - reduced + Phthiodolone => S-Adenosyl-L-homocysteine + Nicotinamide adenine dinucleotide phosphate + Phthiocerol A  (cytosol)